Thiamine metabolism in Helicobacter pylori NQ4053
Subsystem of AGORA2 Helicobacter pylori NQ4053, a genome-scale metabolic model of Helicobacter pylori NQ4053, version 2.01. It holds 7 reactions and 11 genes.
Reactions are grouped by the subsystem they have in other AGORA2 strains.

reaction | equation | compartment | EC | gene rule | PMID
HETZK: hydroxyethylthiazole kinase | 4-Methyl-5-(2-hydroxyethyl)-thiazole + ATP => 4-Methyl-5-(2-phosphoethyl)-thiazole + ADP + H+ | cytoplasm | 2.7.1.50 | AYS37_RS03795 or WP_001874590.1 | -
TMPPP: thiamine-phosphate diphosphorylase | 2-Methyl-4-amino-5-hydroxymethylpyrimidine diphosphate + 4-Methyl-5-(2-phosphoethyl)-thiazole + H+ => Diphosphate + Thiamin monophosphate | cytoplasm | 2.5.1.3 | AYS37_RS03785 | -
TMPPP_1: Thiamine-phosphate diphosphorylase | 2-Methyl-4-amino-5-hydroxymethylpyrimidine diphosphate + 4-Methyl-5-[2-(phosphonooxy)ethyl]-1,3-thiazole-2-carboxylate + 2 H+ <=> CO2 + Diphosphate + Thiamin monophosphate | cytoplasm | - | 992027.3.798_5.peg | -
HMPK1: hydroxymethylpyrimidine kinase (ATP) | 4-Amino-5-hydroxymethyl-2-methylpyrimidine + ATP => 4-Amino-2-methyl-5-phosphomethylpyrimidine + ADP + H+ | cytoplasm | 2.7.1.49 | AYS37_RS03790 | -
PMPK: phosphomethylpyrimidine kinase | 4-Amino-2-methyl-5-phosphomethylpyrimidine + ATP => 2-Methyl-4-amino-5-hydroxymethylpyrimidine diphosphate + ADP | cytoplasm | 2.7.4.7 | 992027.3.799_18.peg | -
THZPSN: thiazole phosphate synthesis | ATP + L-cysteine + 1-deoxy-D-xylulose 5-phosphate + L-tyrosine => 4-Hydroxy-benzyl alcohol + 4-Methyl-5-(2-phosphoethyl)-thiazole + L-alanine + AMP + CO2 + H2O + H+ + Diphosphate | cytoplasm | - | unknown genes and AYS37_RS03635 and (WP_001147590.1 or AYS37_RS05260 or AYS37_RS01435) and unknown genes | -
TMDPK: Thiamin Pyrophosphokinase (Ec 2.7.6.2) | ATP + Thiamin => AMP + H+ + Thiamine diphosphate | cytoplasm | 2.7.6.2 | AYS37_RS06540 | -